Path2Models BMID000000141925: Biosynthesis of unsaturated fatty acids
Organism: Caulobacter segnis (strain ATCC 21756 / DSM 7131 / JCM 7823 / NBRC 15250 / LMG 17158 / TK0059)
9 reactions and 18 genes.
The model assigns no subsystems; reactions are grouped by the KEGG pathway of their KEGG reaction, so a group may be only a fragment of its pathway. Arrows are two-way because the pipeline did not curate directions.

- H(+) + NADH(2-) + (2E)-Octadecenoyl-[acp] <-> Octadecanoyl-[acyl-carrier protein] + NAD(+) in the intracellular. R07765 (EC 1.3.1.93), encoded by Cseg_4168 or Cseg_0318 or Cseg_2633.
- H2O + (2E)-Octadecenoyl-[acp] <-> 3-Hydroxyoctadecanoyl-[acp] in the intracellular. R07764 (EC 4.2.1.134), encoded by Cseg_2199.
- H(+) + 3-Oxostearoyl-[acp] + NADPH <-> 3-Hydroxyoctadecanoyl-[acp] + NADP(+) in the intracellular. R07763 (EC 1.1.1.100), encoded by Cseg_0525 or Cseg_0778 or Cseg_1772 or Cseg_2303 or Cseg_2438 or Cseg_2744 or Cseg_3217.
- H(+) + 3-oxooctadecanoyl-CoA(4-) + NADPH <-> 3-hydroxyoctadecanoyl-CoA(4-) + NADP(+) in the intracellular. R07759 (EC 1.1.1.-, 1.1.1.211, 1.1.1.330), encoded by Cseg_0525 or Cseg_0778 or Cseg_1772 or Cseg_2303 or Cseg_2438 or Cseg_2744 or Cseg_3217.
- CO(2) + 3-Oxostearoyl-[acp] + holo-[acyl-carrier protein] <-> carboxyacetyl-[acyl-carrier protein] + palmitoyl-[acyl-carrier protein] in the intracellular. R07762 (EC 2.3.1.179, 2.3.1.199, 2.3.1.41), encoded by Cseg_2301 or Cseg_4169.
- H2O + palmitoyl-CoA <-> H(+) + palmitate + CoA in the intracellular. Palmitoyl-CoA hydrolase (EC 3.1.2.2, 3.1.2.22), encoded by Cseg_3975 or Cseg_4139 or Cseg_1851.
- H2O + stearoyl-CoA(4-) <-> H(+) + CoA + stearate in the intracellular. Stearoyl-CoA hydrolase (EC 3.1.2.2, 3.1.2.20), encoded by Cseg_4139 or Cseg_1851.
- 2 H(+) + 2 ferrocytochrome b5 + stearoyl-CoA(4-) + dioxygen <-> 2 ferricytochrome b5 + 2 H2O + oleoyl-CoA(4-) in the intracellular. steroyl-CoA,hydrogen-donor:oxygen oxidoreductase (EC 1.14.19.1), encoded by MetaCyc_GHVG_268_MONOMER or MetaCyc_GHVG_4005_MONOMER.
- H2O + oleoyl-CoA(4-) <-> H(+) + CoA + oleate in the intracellular. Oleoyl-CoA hydrolase (EC 3.1.2.-, 3.1.2.2, 3.1.2.20), encoded by Cseg_4139 or Cseg_1851.

Genes: Cseg_4168, Cseg_0318, Cseg_2633, Cseg_2199, Cseg_2301, Cseg_4169, Cseg_0525, Cseg_0778, Cseg_1772, Cseg_2303, Cseg_2438, Cseg_2744, Cseg_3217, Cseg_3975, Cseg_4139, Cseg_1851, MetaCyc_GHVG_268_MONOMER, MetaCyc_GHVG_4005_MONOMER